Cardiolipin Biosynthesis CL(18:1(9Z)/18:1(9Z)/18:3(6Z,9Z,12Z)/20:4(5Z,8Z,11Z,14Z)) (SMP0084780, PW085798)

Organism: Caenorhabditis elegans
Category: Metabolite Pathway / Metabolic

Description:
Cardiolipin (CL) is an important component of the inner mitochondrial membrane where it constitutes about 20% of the total lipid composition. It is essential for the optimal function of numerous enzymes that are involved in mitochondrial energy metabolism (Wikipedia). Cardiolipin biosynthesis occurs mainly in the mitochondria, but there also exists an alternative synthesis route for CDP-diacylglycerol that takes place in the endoplasmic reticulum. This second route may supplement this pathway. All membrane-localized enzymes are coloured dark green in the image. First, dihydroxyacetone phosphate (or glycerone phosphate) from glycolysis is used by the cytosolic enzyme glycerol-3-phosphate dehydrogenase [NAD(+)] to synthesize sn-glycerol 3-phosphate. Second, the mitochondrial outer membrane enzyme glycerol-3-phosphate acyltransferase esterifies an acyl-group to the sn-1 position of sn-glycerol 3-phosphate to form 1-acyl-sn-glycerol 3-phosphate (lysophosphatidic acid or LPA). Third, the enzyme 1-acyl-sn-glycerol-3-phosphate acyltransferase converts LPA into phosphatidic acid (PA or 1,2-diacyl-sn-glycerol 3-phosphate) by esterifying an acyl-group to the sn-2 position of the glycerol backbone. PA is then transferred to the inner mitochondrial membrane to continue cardiolipin synthesis. Fourth, magnesium-dependent phosphatidate cytidylyltransferase catalyzes the conversion of PA into CDP-diacylglycerol. Fifth, CDP-diacylglycerol--glycerol-3-phosphate 3-phosphatidyltransferase synthesizes phosphatidylglycerophosphate (PGP). Sixth, phosphatidylglycerophosphatase and protein-tyrosine phosphatase dephosphorylates PGP to form phosphatidylglycerol (PG). Last, cardiolipin synthase catalyzes the synthesis of cardiolipin by transferring a phosphatidyl group from a second CDP-diacylglycerol to PG.

Reactions:
1. NADH + Dihydroxyacetone phosphate + Hydrogen Ion => NAD + Glycerol 3-phosphate; enzyme: Glycerol-3-phosphate dehydrogenase [NAD(+)], cytoplasmic (gpdh-2)
2. Oleoyl-CoA + Glycerol 3-phosphate => Coenzyme A + LPA(18:1(9Z)/0:0); enzyme: Probable glycerol-3-phosphate acyltransferase, mitochondrial (acl-6)
3. LPA(18:1(9Z)/0:0) + Oleoyl-CoA => Coenzyme A + PA(18:1(9Z)/18:1(9Z)); enzyme: Putative 1-acyl-sn-glycerol-3-phosphate acyltransferase acl-1 (acl-1)
4. Transport: PA(18:1(9Z)/18:1(9Z)) [Mitochondrial Outer Membrane] => PA(18:1(9Z)/18:1(9Z)) [Mitochondrial Inner Membrane]
5. Cytidine triphosphate + PA(18:1(9Z)/18:1(9Z)) => CDP-DG(18:1(9Z)/18:1(9Z)) + Pyrophosphate; enzyme: Phosphatidate cytidylyltransferase (cdgs-1); EC 2.7.7.41
6. CDP-DG(18:1(9Z)/18:1(9Z)) + Glycerol 3-phosphate => Cytidine monophosphate + PGP(18:1(9Z)/18:1(9Z)); enzyme: CDP-diacylglycerol--glycerol-3-phosphate 3-phosphatidyltransferase (pgs-1); EC 2.7.8.5
7. Water + PGP(18:1(9Z)/18:1(9Z)) => PG(18:1(9Z)/18:1(9Z)) + Phosphate; enzyme: Uncharacterized protein (F13D11.3)
8. PG(18:1(9Z)/18:1(9Z)) + CDP-DG(18:3(6Z,9Z,12Z)/20:4(5Z,8Z,11Z,14Z)) => Cytidine monophosphate + CL(18:1(9Z)/18:1(9Z)/18:3(6Z,9Z,12Z)/20:4(5Z,8Z,11Z,14Z)); enzyme: Probable cardiolipin synthase (CMP-forming) (crls-1)

Linked pathways:
Glycolysis via Dihydroxyacetone phosphate

Proteins:
Probable glycerol-3-phosphate dehydrogenase 2 (gpdh-2, P34517); Probable cardiolipin synthase (CMP-forming) (crls-1, O01916); Uncharacterized protein (F13D11.3, Q19388); CDP-diacylglycerol--glycerol-3-phosphate 3-phosphatidyltransferase (pgs-1, Q9BL79); Phosphatidate cytidylyltransferase (cdgs-1, P53439); Putative 1-acyl-sn-glycerol-3-phosphate acyltransferase acl-1 (acl-1, Q93841); Probable glycerol-3-phosphate acyltransferase, mitochondrial (acl-6, Q22949)

Metabolites:
CDP-DG(18:1(9Z)/18:1(9Z)); CDP-DG(18:3(6Z,9Z,12Z)/20:4(5Z,8Z,11Z,14Z)); CL(18:1(9Z)/18:1(9Z)/18:3(6Z,9Z,12Z)/20:4(5Z,8Z,11Z,14Z)); Coenzyme A; Cytidine monophosphate; Cytidine triphosphate; Dihydroxyacetone phosphate; Glycerol 3-phosphate; Hydrogen Ion; LPA(18:1(9Z)/0:0); NAD; NADH; Oleoyl-CoA; PA(18:1(9Z)/18:1(9Z)); PG(18:1(9Z)/18:1(9Z)); PGP(18:1(9Z)/18:1(9Z)); Phosphate; Pyrophosphate; Water

References:
PMID 22409430, PMID 28978773, PMID 26121959, PMID 7906398, PMID 9851916, PMID 24449268